iPneu (maureencarey/paradigm): Fatty acid elongation
Organism: an organism or community that the file does not name
6 reactions.
The model file names no subsystems; reactions are grouped by the subsystem or pathway that their identifiers have in BiGG, VMH, KEGG or MetaCyc, so a group may be only a fragment of its pathway.

- Acetyl-CoA + 9 H+ + 3 Malonyl CoA + 6 Nicotinamide adenine dinucleotide phosphate - reduced → 3 CO2 + 3 Coenzyme A + 3 H2O + 6 Nicotinamide adenine dinucleotide phosphate + Octanoyl-CoA (n-C8:0CoA) in the cytoplasm. Fatty acyl CoA synthase  n C80CoA   lumped reaction (EC 2.3.1.86), no gene assigned.
- 3 H+ + Malonyl CoA + 2 Nicotinamide adenine dinucleotide phosphate - reduced + Octanoyl-CoA (n-C8:0CoA) → CO2 + Coenzyme A + Decanoyl-CoA (n-C10:0CoA) + H2O + 2 Nicotinamide adenine dinucleotide phosphate in the cytoplasm. Fatty acyl CoA synthase  n C100CoA (EC 2.3.1.86), no gene assigned.
- Decanoyl-CoA (n-C10:0CoA) + 3 H+ + Malonyl CoA + 2 Nicotinamide adenine dinucleotide phosphate - reduced → CO2 + Coenzyme A + Dodecanoyl-CoA (n-C12:0CoA) + H2O + 2 Nicotinamide adenine dinucleotide phosphate in the cytoplasm. Fatty acyl CoA synthase  n C120CoA (EC 2.3.1.86), no gene assigned.
- Dodecanoyl-CoA (n-C12:0CoA) + 3 H+ + Malonyl CoA + 2 Nicotinamide adenine dinucleotide phosphate - reduced → CO2 + Coenzyme A + H2O + 2 Nicotinamide adenine dinucleotide phosphate + Tetradecanoyl-CoA (n-C14:0CoA) in the cytoplasm. Fatty acyl CoA synthase  n C140CoA (EC 2.3.1.86), no gene assigned.
- 3 H+ + Malonyl CoA + 2 Nicotinamide adenine dinucleotide phosphate - reduced + Tetradecanoyl-CoA (n-C14:0CoA) → CO2 + Coenzyme A + H2O + 2 Nicotinamide adenine dinucleotide phosphate + Palmitoyl-CoA (n-C16:0CoA) in the cytoplasm. Fatty acyl CoA synthase  n C160CoA (EC 2.3.1.86), no gene assigned.
- 3 H+ + Malonyl CoA + 2 Nicotinamide adenine dinucleotide phosphate - reduced + Palmitoyl-CoA (n-C16:0CoA) → CO2 + Coenzyme A + H2O + 2 Nicotinamide adenine dinucleotide phosphate + Stearoyl-CoA (n-C18:0CoA) in the cytoplasm. Fatty acyl CoA synthase  n C180CoA (EC 2.3.1.86), no gene assigned.